Organism: Homo sapiens
Category: Metabolite Pathway / Metabolic

Summary:
A triglyceride (TG, triacylglycerol, TAG, or triacylglyceride) is an ester derived from glycerol and three fatty acids. Triglycerides are the main constituents of body fat in humans and other animals, as well as vegetable fat. They are also present in the blood to enable the bidirectional transference of adipose fat and blood glucose from the liver, and are a major component of human skin oils. (Wikipedia) De novo biosynthesis of triglycerides is also known as the phosphatidic acid pathway, and it is mainly associated with the liver and adipose tissue. All membrane-localized enzymes are coloured dark green in the image. First, dihydroxyacetone phosphate (or glycerone phosphate) from glycolysis is used by the cytosolic enzyme glycerol-3-phosphate dehydrogenase [NAD(+)] to synthesize sn-glycerol 3-phosphate. Second, the mitochondrial outer membrane enzyme glycerol-3-phosphate acyltransferase esterifies an acyl-group to the sn-1 position of sn-glycerol 3-phosphate to form 1-acyl-sn-glycerol 3-phosphate (lysophosphatidic acid or LPA). The next three steps are localized to the endoplasmic reticulum membrane. The enzyme 1-acyl-sn-glycerol-3-phosphate acyltransferase converts LPA into phosphatidic acid (1,2-diacyl-sn-glycerol 3-phosphate) by esterifying an acyl-group to the sn-2 position of the glycerol backbone. Next, magnesium-dependent phosphatidate phosphatase catalyzes the conversion of phosphatidic acid into diacylglycerol. Last, the enzyme diacylglycerol O-acyltransferase synthesizes triacylglycerol from diacylglycerol and a fatty acyl-CoA.

Reactions:
1. NADH + Dihydroxyacetone phosphate + Hydrogen Ion => NAD + Glycerol 3-phosphate; catalyst: Glycerol-3-phosphate dehydrogenase [NAD(+)], cytoplasmic (GPD1)
2. Eicosanoyl-CoA + Glycerol 3-phosphate => Coenzyme A + LPA(20:0/0:0); catalyst: Glycerol-3-phosphate acyltransferase 1, mitochondrial (GPAM)
3. LPA(20:0/0:0) + Lauroyl-CoA => Coenzyme A + PA(20:0/12:0); catalyst: 1-acyl-sn-glycerol-3-phosphate acyltransferase alpha (AGPAT1)
4. Water + PA(20:0/12:0) => DG(20:0/12:0/0:0) + Phosphate; catalyst: Phosphatidate phosphatase LPIN1 (LPIN1)
5. DG(20:0/12:0/0:0) + Nonadecanoyl-CoA => Coenzyme A + TG(20:0/12:0/19:0); catalyst: Diacylglycerol O-acyltransferase 1 (DGAT1)

Linked pathways:
Glycolysis via Dihydroxyacetone phosphate

Proteins:
Glycerol-3-phosphate acyltransferase 1, mitochondrial (GPAM, Q9HCL2); Glycerol-3-phosphate dehydrogenase [NAD(+)], cytoplasmic (GPD1, P21695); 1-acyl-sn-glycerol-3-phosphate acyltransferase alpha (AGPAT1, Q99943); Diacylglycerol O-acyltransferase 1 (DGAT1, O75907); Phosphatidate phosphatase LPIN1 (LPIN1, Q14693)

Metabolites:
Coenzyme A; DG(20:0/12:0/0:0); Dihydroxyacetone phosphate; Eicosanoyl-CoA; Glycerol 3-phosphate; Hydrogen Ion; LPA(20:0/0:0); Lauroyl-CoA; NAD; NADH; Nonadecanoyl-CoA; PA(20:0/12:0); Phosphate; TG(20:0/12:0/19:0); Water

References:
PMID 18238778, PMID 21873652, PMID 16214399, PMID 8944226, PMID 24549054, PMID 7772607, PMID 14702039, PMID 17974005

Pathway: De Novo Triacylglycerol Biosynthesis TG(20:0/12:0/19:0) (SMP0026197, PW027072)